# Cardiolipin Biosynthesis CL(14:0/15:1(11Z)/15:1(9Z)/22:0) (PW008811)

Organism: Saccharomyces cerevisiae S288C
Source: YMDB

## Reactions of these enzymes among the pathway's metabolites
1. PA(14:0/15:1(11Z)) + Hydrogen Ion + Cytidine triphosphate => Pyrophosphate + CDP-DG(14:0/15:1(11Z)); enzyme: Phosphatidate cytidylyltransferase (CDS1), Phosphatidate cytidylyltransferase, mitochondrial (TAM41)
2. CDP-DG(14:0/15:1(11Z)) + Glycerol 3-phosphate => PGP(16:0/16:0) + Hydrogen Ion + Cytidine monophosphate; enzyme: CDP-diacylglycerol--glycerol-3-phosphate 3-phosphatidyltransferase (PGS1)
3. PGP(16:0/16:0) + water => phosphate + PG(16:0/16:0); enzyme: Phosphatidylglycerophosphatase GEP4, mitochondrial (GEP4)
4. PG(16:0/16:0) + CDP-DG(15:1(9Z)/22:0) => Cytidine monophosphate + Hydrogen Ion + CL(14:0/15:1(11Z)/15:1(9Z)/22:0); enzyme: Cardiolipin synthase (CRD1)
5. CL(14:0/15:1(11Z)/15:1(9Z)/22:0) => 1-MLCL(0:0/16:0/16:0/16:0); enzyme: Cld1p (N1P9W4)
6. 2-MLCL(16:0/16:0/16:0/0:0) => CL(14:0/15:1(11Z)/15:1(9Z)/22:0); enzyme: Taz1p (N1NWI7)

## Proteins
Probable 1-acyl-sn-glycerol-3-phosphate acyltransferase (SLC1, YDL052C, P33333); Glycerol-3-phosphate O-acyltransferase 1 (GPT1, YBL011W, P32784); Glycerol-3-phosphate O-acyltransferase 2 (GPT2, YKR067W, P36148); Lysophospholipid acyltransferase (ALE1, YOR175C, Q08548); CDP-diacylglycerol--glycerol-3-phosphate 3-phosphatidyltransferase (PGS1, YCL004W, P25578); Phosphatidate cytidylyltransferase (CDS1, YBR029C, P38221); Cardiolipin synthase (CRD1, YDL142C, Q07560); Lipase 5 (TGL5, YOR081C, Q12043); Lipase 4 (TGL4, YKR089C, P36165); Phosphatidylglycerophosphatase GEP4, mitochondrial (GEP4, YHR100C, P38812); Taz1p (N1NWI7); Cld1p (N1P9W4); Mitochondrial distribution and morphology protein 35 (MDM35, YKL053C-A, O60200); Mitochondrial distribution and morphology protein 10 (MDM10, YAL010C, P18409); Maintenance of mitochondrial morphology protein 1 (MMM1, YLL006W, P41800); Mitochondrial distribution and morphology protein 34 (MDM34, YGL219C, P53083); Phosphatidate cytidylyltransferase, mitochondrial (TAM41, YGR046W, P53230); Protein UPS1, mitochondrial (UPS1, YLR193C, Q05776); Lysophosphatidic acid:oleoyl-CoA acyltransferase 1 (LOA1, YPR139C, Q06508); Mitochondrial distribution and morphology protein 12 (MDM12, YOL009C, Q92328)

## Metabolites
Coenzyme A; Glycerol 3-phosphate; Pyrophosphate; LPA(16:0/0:0); Cytidine triphosphate; Palmityl-CoA; Dihydroxyacetone phosphate; Cytidine monophosphate; NADPH; NADP; hexadec-2-enoyl-CoA; palmitoyl-CoA; hydron; water; phosphate; PA(16:0/16:1(9Z)); CL(14:0/15:1(11Z)/15:1(9Z)/22:0); 1-MLCL(0:0/16:0/16:0/16:0); 2-MLCL(16:0/16:0/16:0/0:0); CDP-DG(14:0/15:1(11Z)); CDP-DG(15:1(9Z)/22:0); PA(14:0/15:1(11Z)); PGP(16:0/16:0); PG(16:0/16:0); Glycerone phosphate